# Microbial metabolism in diverse environments - Mesorhizobium sp. Pch-S (part 1 of 3)
KEGG pathway mesp01120
Organism: Mesorhizobium sp. Pch-S (Prokaryotes > Bacteria > Alphaproteobacteria > Mesorhizobium)
The steps and any description are KEGG's general ones. This genome's genes are matched to them by orthology.
Class: Pathway map

Pentose phosphate pathway (Pentose phosphate cycle) (module M00004, complete in this genome):
1) beta-D-Glucose 6-phosphate <=> D-Glucono-1,5-lactone 6-phosphate. beta-D-Glucose 6-phosphate + NADP+ <=> D-Glucono-1,5-lactone 6-phosphate + NADPH + H+ (R02736, EC 1.1.1.363, 1.1.1.49). Catalysed by glucose-6-phosphate 1-dehydrogenase: zwf (C1M53_05340), zwf (C1M53_09180). Alternatively: beta-D-Glucose 6-phosphate + NAD+ <=> D-Glucono-1,5-lactone 6-phosphate + NADH + H+ (R10907, EC 1.1.1.363). Catalysed by glucose-6-phosphate 1-dehydrogenase: zwf.
2) D-Glucono-1,5-lactone 6-phosphate <=> 6-Phospho-D-gluconate. D-Glucono-1,5-lactone 6-phosphate + H2O <=> 6-Phospho-D-gluconate (R02035, EC 3.1.1.31). Catalysed by 6-phosphogluconolactonase: pgl (C1M53_05345).
3) 6-Phospho-D-gluconate <=> D-Ribulose 5-phosphate. 6-Phospho-D-gluconate + NADP+ <=> D-Ribulose 5-phosphate + CO2 + NADPH + H+ (R01528, EC 1.1.1.44). Catalysed by 6-phosphogluconate dehydrogenase: gnd (C1M53_09185), C1M53_16675. Alternatively: 6-Phospho-D-gluconate + NAD+ <=> D-Ribulose 5-phosphate + CO2 + NADH + H+ (R10221, EC 1.1.1.343). Catalysed by 6-phosphogluconate dehydrogenase: gnd, C1M53_16675.
4) D-Ribulose 5-phosphate <=> D-Xylulose 5-phosphate (R01529, EC 5.1.3.1). Catalysed by ribulose-phosphate 3-epimerase: C1M53_10675.
5) From the product of step 3: D-Ribulose 5-phosphate <=> D-Ribose 5-phosphate. D-Ribose 5-phosphate <=> D-Ribulose 5-phosphate (R01056, EC 5.3.1.6). Catalysed by ribose 5-phosphate isomerase A: C1M53_28570.
6) D-Ribose 5-phosphate + D-Xylulose 5-phosphate <=> Sedoheptulose 7-phosphate + D-Glyceraldehyde 3-phosphate. Sedoheptulose 7-phosphate + D-Glyceraldehyde 3-phosphate <=> D-Ribose 5-phosphate + D-Xylulose 5-phosphate (R01641, EC 2.2.1.1). Catalysed by transketolase: tkt (C1M53_14620).
7) Sedoheptulose 7-phosphate + D-Glyceraldehyde 3-phosphate <=> D-Erythrose 4-phosphate + D-Fructose 6-phosphate (R08575, EC 2.2.1.2). Catalysed by transaldolase: fsa (C1M53_07670), fsa (C1M53_12735).
8) D-Erythrose 4-phosphate + D-Xylulose 5-phosphate <=> D-Fructose 6-phosphate + D-Glyceraldehyde 3-phosphate. D-Fructose 6-phosphate + D-Glyceraldehyde 3-phosphate <=> D-Erythrose 4-phosphate + D-Xylulose 5-phosphate (R01067, EC 2.2.1.1). Catalysed by transketolase: tkt.
9) D-Fructose 6-phosphate <=> alpha-D-Glucose 6-phosphate. alpha-D-Glucose 6-phosphate <=> D-Fructose 6-phosphate (R13199, EC 5.3.1.9). Catalysed by glucose-6-phosphate isomerase: C1M53_09200.
10) alpha-D-Glucose 6-phosphate <=> beta-D-Glucose 6-phosphate (R02739, EC 5.3.1.9). Catalysed by glucose-6-phosphate isomerase: C1M53_09200.

Entner-Doudoroff pathway, glucose-6P => glyceraldehyde-3P + pyruvate (module M00008, complete in this genome):
1) beta-D-Glucose 6-phosphate <=> D-Glucono-1,5-lactone 6-phosphate. Reaction R02736 (zwf), as in step 1 of module M00004.
2) D-Glucono-1,5-lactone 6-phosphate <=> 6-Phospho-D-gluconate. Reaction R02035 (pgl), as in step 2 of module M00004.
3) 6-Phospho-D-gluconate <=> 2-Dehydro-3-deoxy-6-phospho-D-gluconate. 6-Phospho-D-gluconate <=> 2-Dehydro-3-deoxy-6-phospho-D-gluconate + H2O (R02036, EC 4.2.1.12). Catalysed by phosphogluconate dehydratase: C1M53_05350.
4) 2-Dehydro-3-deoxy-6-phospho-D-gluconate <=> D-Glyceraldehyde 3-phosphate + Pyruvate (R05605, EC 4.1.2.14). Catalysed by 2-dehydro-3-deoxyphosphogluconate aldolase / (4S)-4-hydroxy-2-oxoglutarate aldolase: C1M53_18060.

Ectoine degradation, ectoine => aspartate (module M00919, complete in this genome):
1) Ectoine <=> N(alpha)-Acetyl-L-2,4-diaminobutyrate. Ectoine + H2O <=> N(alpha)-Acetyl-L-2,4-diaminobutyrate (R09800, EC 3.5.4.44). Catalysed by ectoine hydrolase: doeA (C1M53_04395).
2) N(alpha)-Acetyl-L-2,4-diaminobutyrate <=> L-2,4-Diaminobutanoate. N(alpha)-Acetyl-L-2,4-diaminobutyrate + H2O <=> L-2,4-Diaminobutanoate + Acetate (R09801, EC 3.5.1.125). Catalysed by N2-acetyl-L-2,4-diaminobutanoate deacetylase: doeB (C1M53_04390).
3) L-2,4-Diaminobutanoate <=> L-Aspartate 4-semialdehyde. L-Glutamate + L-Aspartate 4-semialdehyde <=> 2-Oxoglutarate + L-2,4-Diaminobutanoate (R06977, EC 2.6.1.76). Catalysed by L-2,4-diaminobutyrate transaminase: C1M53_04450, C1M53_27375.
4) L-Aspartate 4-semialdehyde <=> L-Aspartate. L-Aspartate 4-semialdehyde + NAD+ + H2O <=> L-Aspartate + NADH + H+ (R09805, EC 1.2.1.-). Catalysed by aspartate-semialdehyde dehydrogenase: C1M53_04445.

Assimilatory nitrate reduction, nitrate => ammonia (module M00531, complete in this genome):
1) Nitrate <=> Nitrite. Nitrite + Acceptor + H2O <=> Nitrate + Reduced acceptor (R00798, EC 1.7.99.-). Catalysed by assimilatory nitrate reductase catalytic subunit: C1M53_23275.
2) Nitrite <=> Ammonia. Ammonia + 3 NAD+ + 2 H2O <=> Nitrite + 3 NADH + 3 H+ (R00787, EC 1.7.1.4). Catalysed by nitrite reductase [NAD(P)H] small subunit: nirD (C1M53_23270); nitrite reductase [NAD(P)H] large subunit: C1M53_23265. Alternatively: Ammonia + 3 NADP+ + 2 H2O <=> Nitrite + 3 NADPH + 3 H+ (R00789, EC 1.7.1.4). Catalysed by nitrite reductase [NAD(P)H] small subunit: nirD; nitrite reductase [NAD(P)H] large subunit: C1M53_23265.

Phosphate acetyltransferase-acetate kinase pathway, acetyl-CoA => acetate (module M00579, complete in this genome):
1) Acetyl-CoA <=> Acetyl phosphate. Acetyl-CoA + Orthophosphate <=> CoA + Acetyl phosphate (R00230, EC 2.3.1.8). Catalysed by phosphate acetyltransferase: pta (C1M53_06710).
2) Acetyl phosphate <=> Acetate. ATP + Acetate <=> ADP + Acetyl phosphate (R00315, EC 2.7.2.1). Catalysed by acetate kinase: C1M53_16080.

CAM (Crassulacean acid metabolism), dark (module M00168, complete in this genome):
1) Phosphoenolpyruvate + CO2 <=> Oxaloacetate. Orthophosphate + Oxaloacetate <=> H2O + Phosphoenolpyruvate + CO2 (R00345, EC 4.1.1.31). Catalysed by phosphoenolpyruvate carboxylase: C1M53_18830.
2) Oxaloacetate <=> (S)-Malate. (S)-Malate + NAD+ <=> Oxaloacetate + NADH + H+ (R00342, EC 1.1.1.37). Catalysed by malate dehydrogenase: mdh (C1M53_12010).

CAM (Crassulacean acid metabolism), light (module M00169, complete in this genome):
1) (S)-Malate <=> Pyruvate + CO2. (S)-Malate + NADP+ <=> Pyruvate + CO2 + NADPH + H+ (R00216, EC 1.1.1.40). Catalysed by malate dehydrogenase (oxaloacetate-decarboxylating)(NADP+): C1M53_11455, C1M53_28480.
2) Pyruvate <=> Phosphoenolpyruvate. ATP + Pyruvate + Orthophosphate <=> AMP + Phosphoenolpyruvate + Diphosphate (R00206, EC 2.7.9.1). Catalysed by pyruvate, orthophosphate dikinase: C1M53_01300.

Reductive pentose phosphate cycle (Calvin cycle) (module M00165, partly present):
1) CO2 + D-Ribulose 1,5-bisphosphate <=> 3-Phospho-D-glycerate. Reaction R00024. No gene is listed for this step.
2) 3-Phospho-D-glycerate <=> 3-Phospho-D-glyceroyl phosphate. ATP + 3-Phospho-D-glycerate <=> ADP + 3-Phospho-D-glyceroyl phosphate (R01512, EC 2.7.2.3). Catalysed by phosphoglycerate kinase: pgk (C1M53_14605).
3) 3-Phospho-D-glyceroyl phosphate <=> D-Glyceraldehyde 3-phosphate. D-Glyceraldehyde 3-phosphate + Orthophosphate + NAD+ <=> 3-Phospho-D-glyceroyl phosphate + NADH + H+ (R01061, EC 1.2.1.12). Catalysed by glyceraldehyde 3-phosphate dehydrogenase (phosphorylating): gap (C1M53_14615).
4) D-Glyceraldehyde 3-phosphate <=> Glycerone phosphate (R01015, EC 5.3.1.1). Catalysed by triosephosphate isomerase (TIM): C1M53_27110.
5) D-Glyceraldehyde 3-phosphate + Glycerone phosphate <=> D-Fructose 1,6-bisphosphate. D-Fructose 1,6-bisphosphate <=> Glycerone phosphate + D-Glyceraldehyde 3-phosphate (R01068, EC 4.1.2.13). Catalysed by fructose-bisphosphate aldolase, class I: C1M53_14595.
6) D-Fructose 1,6-bisphosphate <=> D-Fructose 6-phosphate. Reaction R00762. No gene is listed for this step.
7) D-Fructose 6-phosphate + D-Glyceraldehyde 3-phosphate <=> D-Erythrose 4-phosphate + D-Xylulose 5-phosphate. Reaction R01067 (tkt), as in step 8 of module M00004.
8) D-Erythrose 4-phosphate + Glycerone phosphate <=> Sedoheptulose 1,7-bisphosphate. Sedoheptulose 1,7-bisphosphate <=> Glycerone phosphate + D-Erythrose 4-phosphate (R01829, EC 4.1.2.13). Catalysed by fructose-bisphosphate aldolase, class I: C1M53_14595.
9) From the product of step 7: D-Erythrose 4-phosphate + D-Fructose 6-phosphate <=> Sedoheptulose 7-phosphate + D-Glyceraldehyde 3-phosphate. Reaction R08575 (fsa), as in step 7 of module M00004.
10) From the product of step 8: Sedoheptulose 1,7-bisphosphate <=> Sedoheptulose 7-phosphate. Reaction R01845. No gene is listed for this step.
11) Sedoheptulose 7-phosphate + D-Glyceraldehyde 3-phosphate <=> D-Ribose 5-phosphate + D-Xylulose 5-phosphate. Reaction R01641 (tkt), as in step 6 of module M00004.
12) D-Ribose 5-phosphate <=> D-Ribulose 5-phosphate. Reaction R01056 (C1M53_28570), as in step 5 of module M00004.
13) From the product of step 11: D-Xylulose 5-phosphate <=> D-Ribulose 5-phosphate. Reaction R01529 (C1M53_10675), as in step 4 of module M00004.
14) D-Ribulose 5-phosphate <=> D-Ribulose 1,5-bisphosphate. Reaction R01523. No gene is listed for this step.

Formaldehyde assimilation, serine pathway (module M00346, partly present):
1) Glycine <=> L-Serine. 5,10-Methylenetetrahydrofolate + Glycine + H2O <=> Tetrahydrofolate + L-Serine (R00945, EC 2.1.2.1). Catalysed by glycine hydroxymethyltransferase: glyA (C1M53_18825), glyA (C1M53_24940).
2) L-Serine <=> Hydroxypyruvate. L-Serine + Glyoxylate <=> Hydroxypyruvate + Glycine (R00588, EC 2.6.1.45). Catalysed by alanine-glyoxylate transaminase / serine-glyoxylate transaminase / serine-pyruvate transaminase: C1M53_18665.
3) Hydroxypyruvate <=> D-Glycerate. D-Glycerate + NAD+ <=> Hydroxypyruvate + NADH + H+ (R01388, EC 1.1.1.26, 1.1.1.81). Catalysed by glyoxylate reductase: C1M53_01910; glyoxylate/hydroxypyruvate reductase: C1M53_11220.
4) D-Glycerate <=> 2-Phospho-D-glycerate. D-Glycerate + ATP <=> 2-Phospho-D-glycerate + ADP (R08572, EC 2.7.1.165). Catalysed by glycerate 2-kinase: C1M53_02865.
5) 2-Phospho-D-glycerate <=> Phosphoenolpyruvate. 2-Phospho-D-glycerate <=> Phosphoenolpyruvate + H2O (R00658, EC 4.2.1.11). Catalysed by enolase 1/2/3: C1M53_27180.
6) Phosphoenolpyruvate <=> Oxaloacetate. Reaction R00345 (C1M53_18830), as in step 1 of module M00168.
7) Oxaloacetate <=> (S)-Malate. Reaction R00342 (mdh), as in step 2 of module M00168.
8) (S)-Malate <=> L-Malyl-CoA. ATP + (S)-Malate + CoA <=> ADP + Orthophosphate + L-Malyl-CoA (R01256, EC 6.2.1.9). Catalysed by malate-CoA ligase subunit alpha: C1M53_18680; malate-CoA ligase subunit beta: C1M53_18675.
9) L-Malyl-CoA <=> Glyoxylate. L-Malyl-CoA <=> Acetyl-CoA + Glyoxylate (R00473, EC 4.1.3.24). Catalysed by malyl-CoA/(S)-citramalyl-CoA lyase: C1M53_18670.
10) Glyoxylate <=> Glycine. Reaction R00588 (C1M53_18665), as in step 2 of module M00346.

Reductive citrate cycle (Arnon-Buchanan cycle) (module M00173, partly present):
1) Acetyl-CoA <=> Pyruvate. Reaction R01196 or R10866. No gene is listed for this step.
2) Pyruvate <=> Phosphoenolpyruvate. Reaction R00206 (C1M53_01300), as in step 2 of module M00169.
3) Phosphoenolpyruvate <=> Oxaloacetate. Reaction R00345 (C1M53_18830), as in step 1 of module M00168.
4) Oxaloacetate <=> (S)-Malate. Reaction R00342 (mdh), as in step 2 of module M00168.
5) (S)-Malate <=> Fumarate. (S)-Malate <=> Fumarate + H2O (R01082, EC 4.2.1.2). Catalysed by fumarate hydratase, class II: fumC (C1M53_25465).
6) Fumarate <=> Succinate. Quinone + Succinate <=> Hydroquinone + Fumarate (R02164, EC 1.3.5.1). Catalysed by succinate dehydrogenase flavoprotein subunit: C1M53_12295; succinate dehydrogenase iron-sulfur subunit: C1M53_12305; succinate dehydrogenase membrane anchor subunit: sdhD (C1M53_12290).
7) Succinate <=> Succinyl-CoA. ATP + Succinate + CoA <=> ADP + Orthophosphate + Succinyl-CoA (R00405, EC 6.2.1.5). Catalysed by succinyl-CoA synthetase alpha subunit: C1M53_11995; succinyl-CoA synthetase beta subunit: C1M53_12005.
8) Succinyl-CoA <=> 2-Oxoglutarate. Reaction R01197. No gene is listed for this step.
9) 2-Oxoglutarate <=> Isocitrate. Isocitrate + NADP+ <=> 2-Oxoglutarate + CO2 + NADPH + H+ (R00267, EC 1.1.1.42). Catalysed by isocitrate dehydrogenase: C1M53_31130.
10) Isocitrate <=> cis-Aconitate. Isocitrate <=> cis-Aconitate + H2O (R01900, EC 4.2.1.3). Catalysed by aconitate hydratase A / 2-methylisocitrate dehydratase: acnA (C1M53_12075).
11) cis-Aconitate <=> Citrate. Citrate <=> cis-Aconitate + H2O (R01325, EC 4.2.1.3). Catalysed by aconitate hydratase A / 2-methylisocitrate dehydratase: acnA.
12) Citrate <=> (3S)-Citryl-CoA. Reaction R01322. No gene is listed for this step.
13) (3S)-Citryl-CoA <=> Oxaloacetate + Acetyl-CoA. Reaction R00354. No gene is listed for this step.

Phenylacetate degradation, phenylaxetate => acetyl-CoA/succinyl-CoA (module M00878, partly present):
1) Phenylacetic acid <=> Phenylacetyl-CoA. ATP + Phenylacetic acid + CoA <=> AMP + Diphosphate + Phenylacetyl-CoA (R02539, EC 6.2.1.30). Catalysed by phenylacetate-CoA ligase: paaF (C1M53_04105).
2) Phenylacetyl-CoA <=> 2-(1,2-Epoxy-1,2-dihydrophenyl)acetyl-CoA. Phenylacetyl-CoA + Oxygen + NADPH + H+ <=> 2-(1,2-Epoxy-1,2-dihydrophenyl)acetyl-CoA + H2O + NADP+ (R09838, EC 1.14.13.149). Catalysed by ring-1,2-phenylacetyl-CoA epoxidase subunit PaaA: C1M53_04045, C1M53_04075; ring-1,2-phenylacetyl-CoA epoxidase subunit PaaB: C1M53_04055; ring-1,2-phenylacetyl-CoA epoxidase subunit PaaC: paaI (C1M53_04060); ring-1,2-phenylacetyl-CoA epoxidase subunit PaaD: paaJ (C1M53_04065); ring-1,2-phenylacetyl-CoA epoxidase subunit PaaE: paaK (C1M53_04070).
3) 2-(1,2-Epoxy-1,2-dihydrophenyl)acetyl-CoA <=> 2-Oxepin-2(3H)-ylideneacetyl-CoA (R09837, EC 5.3.3.18). Catalysed by 2-(1,2-epoxy-1,2-dihydrophenyl)acetyl-CoA isomerase: C1M53_04115.
4) 2-Oxepin-2(3H)-ylideneacetyl-CoA <=> 3-Oxo-5,6-dehydrosuberyl-CoA semialdehyde. 2-Oxepin-2(3H)-ylideneacetyl-CoA + H2O <=> 3-Oxo-5,6-dehydrosuberyl-CoA semialdehyde (R09836, EC 3.3.2.12). Catalysed by oxepin-CoA hydrolase / 3-oxo-5,6-dehydrosuberyl-CoA semialdehyde dehydrogenase: C1M53_04080.
5) 3-Oxo-5,6-dehydrosuberyl-CoA semialdehyde <=> 3-Oxo-5,6-dehydrosuberyl-CoA. 3-Oxo-5,6-dehydrosuberyl-CoA semialdehyde + NADP+ + H2O <=> 3-Oxo-5,6-dehydrosuberyl-CoA + NADPH + H+ (R09820, EC 1.2.1.91). Catalysed by oxepin-CoA hydrolase / 3-oxo-5,6-dehydrosuberyl-CoA semialdehyde dehydrogenase: C1M53_04080.
6) 3-Oxo-5,6-dehydrosuberyl-CoA <=> 5-Carboxy-2-pentenoyl-CoA. 3-Oxo-5,6-dehydrosuberyl-CoA + CoA <=> 5-Carboxy-2-pentenoyl-CoA + Acetyl-CoA (R09839, EC 2.3.1.223). Catalysed by 2-(1,2-epoxy-1,2-dihydrophenyl)acetyl-CoA isomerase: C1M53_04115.
7) 5-Carboxy-2-pentenoyl-CoA <=> (3S)-3-Hydroxyadipyl-CoA. 5-Carboxy-2-pentenoyl-CoA + H2O <=> (3S)-3-Hydroxyadipyl-CoA (R06942, EC 4.2.1.17). Catalysed by enoyl-CoA hydratase: C1M53_01875; 3-hydroxyacyl-CoA dehydrogenase / enoyl-CoA hydratase / 3-hydroxybutyryl-CoA epimerase: C1M53_06050.
8) (3S)-3-Hydroxyadipyl-CoA <=> 3-Oxoadipyl-CoA. (3S)-3-Hydroxyadipyl-CoA + NAD+ <=> 3-Oxoadipyl-CoA + NADH + H+ (R06941, EC 1.1.1.157, 1.1.1.35). Catalysed by 3-hydroxybutyryl-CoA dehydrogenase: C1M53_14925; 3-hydroxyacyl-CoA dehydrogenase / enoyl-CoA hydratase / 3-hydroxybutyryl-CoA epimerase: C1M53_06050.
9) 3-Oxoadipyl-CoA <=> Succinyl-CoA. Succinyl-CoA + Acetyl-CoA <=> CoA + 3-Oxoadipyl-CoA (R00829, EC 2.3.1.174). Catalysed by 3-oxoadipyl-CoA thiolase: pcaF (C1M53_10580), pcaF (C1M53_19190).

Ethylmalonyl pathway (module M00373, partly present):
1) Acetyl-CoA <=> Acetoacetyl-CoA. 2 Acetyl-CoA <=> CoA + Acetoacetyl-CoA (R00238, EC 2.3.1.9). Catalysed by acetyl-CoA C-acetyltransferase: C1M53_00970, C1M53_06055, C1M53_13760, C1M53_21125.
2) Acetoacetyl-CoA <=> (R)-3-Hydroxybutanoyl-CoA. (R)-3-Hydroxybutanoyl-CoA + NADP+ <=> Acetoacetyl-CoA + NADPH + H+ (R01977, EC 1.1.1.36). Catalysed by acetoacetyl-CoA reductase: C1M53_13765.
3) (R)-3-Hydroxybutanoyl-CoA <=> Crotonoyl-CoA. Reaction R03027. No gene is listed for this step.
4) Crotonoyl-CoA <=> (2S)-Ethylmalonyl-CoA. Reaction R09291. No gene is listed for this step.
5) (2S)-Ethylmalonyl-CoA <=> (2R)-Ethylmalonyl-CoA (R09979, EC 5.1.99.1). Catalysed by methylmalonyl-CoA/ethylmalonyl-CoA epimerase: mce (C1M53_23995).
6) (2R)-Ethylmalonyl-CoA <=> (2S)-Methylsuccinyl-CoA. Reaction R09292. No gene is listed for this step.
7) (2S)-Methylsuccinyl-CoA <=> 2-Methylfumaryl-CoA. Reaction R09293. No gene is listed for this step.
8) 2-Methylfumaryl-CoA <=> L-erythro-3-Methylmalyl-CoA. Reaction R05076. No gene is listed for this step.
9) L-erythro-3-Methylmalyl-CoA <=> Propanoyl-CoA + Glyoxylate. Propanoyl-CoA + Glyoxylate <=> L-erythro-3-Methylmalyl-CoA (R00934, EC 4.1.3.24). Catalysed by malyl-CoA/(S)-citramalyl-CoA lyase: C1M53_18670.
10) Glyoxylate <=> L-Malyl-CoA. Reaction R00473 (C1M53_18670), as in step 9 of module M00346.
11) L-Malyl-CoA <=> (S)-Malate. Reaction R10612. No gene is listed for this step.
12) From the product of step 9: Propanoyl-CoA <=> (S)-Methylmalonyl-CoA. ATP + Propanoyl-CoA + HCO3- <=> ADP + Orthophosphate + (S)-Methylmalonyl-CoA (R01859, EC 6.4.1.3). Catalysed by propionyl-CoA carboxylase alpha subunit: C1M53_25925; propionyl-CoA carboxylase beta subunit: C1M53_28270.
13) (S)-Methylmalonyl-CoA <=> (R)-Methylmalonyl-CoA. (R)-Methylmalonyl-CoA <=> (S)-Methylmalonyl-CoA (R02765, EC 5.1.99.1). Catalysed by methylmalonyl-CoA/ethylmalonyl-CoA epimerase: mce.
14) (R)-Methylmalonyl-CoA <=> Succinyl-CoA (R00833, EC 5.4.99.2). Catalysed by methylmalonyl-CoA mutase: C1M53_00940, C1M53_00945.

F420 biosynthesis, archaea (module M00378, partly present):
1) 5-Amino-6-(1-D-ribitylamino)uracil <=> 5-Amino-5-(4-hydroxybenzyl)-6-(D-ribitylimino)-5,6-dihydrouracil. 5-Amino-6-(1-D-ribitylamino)uracil + L-Tyrosine + S-Adenosyl-L-methionine <=> 5-Amino-5-(4-hydroxybenzyl)-6-(D-ribitylimino)-5,6-dihydrouracil + Iminoglycine + L-Methionine + 5'-Deoxyadenosine (R12161, EC 2.5.1.147). Catalysed by FO synthase: cofH (C1M53_21080), cofG (C1M53_21085).
2) 5-Amino-5-(4-hydroxybenzyl)-6-(D-ribitylimino)-5,6-dihydrouracil <=> 7,8-Didemethyl-8-hydroxy-5-deazariboflavin. 5-Amino-5-(4-hydroxybenzyl)-6-(D-ribitylimino)-5,6-dihydrouracil + S-Adenosyl-L-methionine <=> 7,8-Didemethyl-8-hydroxy-5-deazariboflavin + Ammonia + L-Methionine + 5'-Deoxyadenosine (R12162, EC 4.3.1.32). Catalysed by FO synthase: cofH, cofG.
3) New starting compound: (2S)-2-Phospholactate <=> (2S)-Lactyl-2-diphospho-5'-guanosine. Reaction R09397. No gene is listed for this step.
4) (2S)-Lactyl-2-diphospho-5'-guanosine + 7,8-Didemethyl-8-hydroxy-5-deazariboflavin <=> Coenzyme F420-0. 7,8-Didemethyl-8-hydroxy-5-deazariboflavin + (2S)-Lactyl-2-diphospho-5'-guanosine <=> Coenzyme F420-0 + GMP (R09398, EC 2.7.8.28). Catalysed by LPPG:FO 2-phospho-L-lactate transferase: C1M53_21075.
5) Coenzyme F420-0 <=> Coenzyme F420-1. Coenzyme F420-0 + GTP + L-Glutamate <=> Coenzyme F420-1 + GDP + Orthophosphate (R09399, EC 6.3.2.31). Catalysed by coenzyme F420-0:L-glutamate ligase / coenzyme F420-1:gamma-L-glutamate ligase: C1M53_21070.
6) Coenzyme F420-1 <=> Coenzyme F420. Coenzyme F420-1 + GTP + L-Glutamate <=> Coenzyme F420 + GDP + Orthophosphate (R09400, EC 6.3.2.34). Catalysed by coenzyme F420-0:L-glutamate ligase / coenzyme F420-1:gamma-L-glutamate ligase: C1M53_21070.

Assimilatory sulfate reduction, sulfate => H2S (module M00176, partly present):
1) Sulfate <=> Adenylyl sulfate. ATP + Sulfate <=> Diphosphate + Adenylyl sulfate (R00529, EC 2.7.7.4). Catalysed by bifunctional enzyme CysN/CysC: C1M53_01125; sulfate adenylyltransferase subunit 2: C1M53_01130.
2) Adenylyl sulfate <=> 3'-Phosphoadenylyl sulfate. ATP + Adenylyl sulfate <=> ADP + 3'-Phosphoadenylyl sulfate (R00509, EC 2.7.1.25). Catalysed by bifunctional enzyme CysN/CysC: C1M53_01125.
3) 3'-Phosphoadenylyl sulfate <=> Sulfite. Thioredoxin + 3'-Phosphoadenylyl sulfate <=> Thioredoxin disulfide + Sulfite + Adenosine 3',5'-bisphosphate (R02021, EC 1.8.4.8). Catalysed by phosphoadenosine phosphosulfate reductase: C1M53_16830.
4) Sulfite <=> Hydrogen sulfide. Hydrogen sulfide + 3 NADP+ + 3 H2O <=> Sulfite + 3 NADPH + 3 H+ (R00858, EC 1.8.1.2). Catalysed by sulfite reductase (NADPH) hemoprotein beta-component: C1M53_16825.

Lysine degradation, bacteria, L-lysine => succinate (module M00956, partly present):
1) L-Lysine <=> Cadaverine. Reaction R00462. No gene is listed for this step.
2) Cadaverine <=> 5-Aminopentanal. Reaction R12214. No gene is listed for this step.
3) 5-Aminopentanal <=> 5-Aminopentanoate. 5-Aminopentanal + NAD+ + H2O <=> 5-Aminopentanoate + NADH + H+ (R12215, EC 1.2.1.19). Catalysed by aminobutyraldehyde dehydrogenase: C1M53_09410.
4) 5-Aminopentanoate <=> 5-Oxopentanoate. 5-Aminopentanoate + 2-Oxoglutarate <=> 5-Oxopentanoate + L-Glutamate (R02274, EC 2.6.1.48). Catalysed by 4-aminobutyrate aminotransferase / (S)-3-amino-2-methylpropionate transaminase / 5-aminovalerate transaminase: C1M53_05535.
5) 5-Oxopentanoate <=> Glutarate. 5-Oxopentanoate + NAD+ + H2O <=> Glutarate + NADH + H+ (R02401, EC 1.2.1.20). Catalysed by succinate-semialdehyde dehydrogenase / glutarate-semialdehyde dehydrogenase: C1M53_19095, C1M53_24655.
6) Glutarate + 2-Oxoglutarate <=> (S)-2-Hydroxyglutarate + Succinate. Reaction R12216. No gene is listed for this step.
7) (S)-2-Hydroxyglutarate <=> 2-Oxoglutarate. (S)-2-Hydroxyglutarate + Quinone <=> 2-Oxoglutarate + Hydroquinone (R12217, EC 1.1.5.13). Catalysed by (S)-2-hydroxyglutarate dehydrogenase: C1M53_05705.

Galacturonate degradation, bacteria, galacturonate => pyruvate + glyceraldehyde-3P (module M00631, partly present):
1) D-Galacturonate <=> D-Tagaturonate (R01983, EC 5.3.1.12). Catalysed by glucuronate isomerase: C1M53_04235.
2) D-Tagaturonate <=> D-Altronate. Reaction R02555. No gene is listed for this step.
3) D-Altronate <=> 2-Dehydro-3-deoxy-D-gluconate. Reaction R01540. No gene is listed for this step.
4) 2-Dehydro-3-deoxy-D-gluconate <=> 2-Dehydro-3-deoxy-6-phospho-D-gluconate. ATP + 2-Dehydro-3-deoxy-D-gluconate <=> ADP + 2-Dehydro-3-deoxy-6-phospho-D-gluconate (R01541, EC 2.7.1.45). Catalysed by 2-dehydro-3-deoxygluconokinase: C1M53_24665.
5) 2-Dehydro-3-deoxy-6-phospho-D-gluconate <=> Pyruvate + D-Glyceraldehyde 3-phosphate. Reaction R05605 (C1M53_18060), as in step 4 of module M00008.

Catechol ortho-cleavage, catechol => 3-oxoadipate (module M00568, partly present):
1) Catechol <=> cis,cis-Muconate. Reaction R00817. No gene is listed for this step.
2) cis,cis-Muconate <=> (S)-5-Oxo-2,5-dihydrofuran-2-acetate (R06989, EC 5.5.1.1). Catalysed by muconate cycloisomerase: C1M53_01420.
3) (S)-5-Oxo-2,5-dihydrofuran-2-acetate <=> 2-Oxo-2,3-dihydrofuran-5-acetate. Reaction R06990. No gene is listed for this step.
4) 2-Oxo-2,3-dihydrofuran-5-acetate <=> 3-Oxoadipate. 2-Oxo-2,3-dihydrofuran-5-acetate + H2O <=> 3-Oxoadipate (R02991, EC 3.1.1.24). Catalysed by 3-oxoadipate enol-lactonase: C1M53_02570, C1M53_21090, C1M53_21165, pcaD (C1M53_21770).

Dimethylsulfoniopropionate (DMSP) degradation, demethylation pathway, DMSP => methanethiol (module M00990, partly present):
1) S,S-Dimethyl-beta-propiothetin <=> 3-(Methylthio)propanoate. Reaction R10333. No gene is listed for this step.
2) 3-(Methylthio)propanoate <=> 3-(Methylthio)propanoyl-CoA. ATP + 3-(Methylthio)propanoate + CoA <=> AMP + Diphosphate + 3-(Methylthio)propanoyl-CoA (R10820, EC 6.2.1.44). Catalysed by 3-(methylthio)propionyl---CoA ligase: C1M53_01265, C1M53_13535.
3) 3-(Methylthio)propanoyl-CoA <=> 3-(Methylthio)acryloyl-CoA. 3-(Methylthio)propanoyl-CoA + Acceptor <=> 3-(Methylthio)acryloyl-CoA + Reduced acceptor (R11130, EC 1.3.99.41). Catalysed by 3-(methylsulfanyl)propanoyl-CoA dehydrogenase: C1M53_01655, C1M53_06065.
4) 3-(Methylthio)acryloyl-CoA <=> Methanethiol + Acetaldehyde. Reaction R10936. No gene is listed for this step.

Further reactions:
* Acetyl-CoA <=> Malonyl-CoA. ATP + Acetyl-CoA + HCO3- <=> ADP + Orthophosphate + Malonyl-CoA (R00742, EC 6.4.1.2). Catalysed by acetyl-CoA carboxylase, biotin carboxylase subunit: C1M53_05045, accC (C1M53_30195); acetyl-CoA carboxylase carboxyl transferase subunit beta: C1M53_09955; acetyl-CoA carboxylase biotin carboxyl carrier protein: C1M53_05050, C1M53_30190.
* 3-Hydroxypropionyl-CoA <=> Propenoyl-CoA. 3-Hydroxypropionyl-CoA <=> Propenoyl-CoA + H2O (R03045, EC 4.2.1.17). Catalysed by enoyl-CoA hydratase: C1M53_01875; 3-hydroxyacyl-CoA dehydrogenase / enoyl-CoA hydratase / 3-hydroxybutyryl-CoA epimerase: C1M53_06050.
* Propenoyl-CoA <=> Propanoyl-CoA. Propanoyl-CoA + NADP+ <=> Propenoyl-CoA + NADPH + H+ (R00919, EC 1.3.1.-). Catalysed by acrylyl-CoA reductase (NADPH): C1M53_16895.
* 3-Methylfumaryl-CoA <=> (3S)-Citramalyl-CoA. 3-Methylfumaryl-CoA + H2O <=> (3S)-Citramalyl-CoA (R09282, EC 4.2.1.153). Catalysed by 3-methylfumaryl-CoA hydratase: C1M53_21180.
* (3S)-Citramalyl-CoA <=> Acetyl-CoA + Pyruvate (R00237, EC 4.1.3.25). Catalysed by malyl-CoA/(S)-citramalyl-CoA lyase: C1M53_18670.
* Crotonoyl-CoA <=> (S)-3-Hydroxybutanoyl-CoA. (S)-3-Hydroxybutanoyl-CoA <=> Crotonoyl-CoA + H2O (R03026, EC 4.2.1.17). Catalysed by enoyl-CoA hydratase: C1M53_01875; 3-hydroxyacyl-CoA dehydrogenase / enoyl-CoA hydratase / 3-hydroxybutyryl-CoA epimerase: C1M53_06050.
* (S)-3-Hydroxybutanoyl-CoA <=> Acetoacetyl-CoA. (S)-3-Hydroxybutanoyl-CoA + NAD+ <=> Acetoacetyl-CoA + NADH + H+ (R01975, EC 1.1.1.35). Catalysed by 3-hydroxyacyl-CoA dehydrogenase / enoyl-CoA hydratase / 3-hydroxybutyryl-CoA epimerase: C1M53_06050; 3-hydroxyacyl-CoA dehydrogenase: C1M53_12475.
* Catechol <=> 2-Hydroxymuconate semialdehyde. Catechol + Oxygen <=> 2-Hydroxymuconate semialdehyde (R00816, EC 1.13.11.2). Catalysed by catechol 2,3-dioxygenase: C1M53_30985.
* 2-Hydroxymuconate <=> gamma-Oxalocrotonate (R03966, EC 5.3.2.6). Catalysed by 4-oxalocrotonate tautomerase: C1M53_08115, C1M53_16755.
* 4-Methylcatechol <=> 2-Hydroxy-5-methyl-cis,cis-muconic semialdehyde. 4-Methylcatechol + Oxygen <=> 2-Hydroxy-5-methyl-cis,cis-muconic semialdehyde (R05295, EC 1.13.11.2). Catalysed by catechol 2,3-dioxygenase: C1M53_30985.
* 2-Hydroxy-5-methyl-cis,cis-muconate <=> 2-Oxo-5-methyl-cis-muconate (R05389, EC 5.3.2.6). Catalysed by 4-oxalocrotonate tautomerase: C1M53_08115, C1M53_16755.
* Oxaloacetate + Acetyl-CoA <=> Citrate. Citrate + CoA <=> Acetyl-CoA + H2O + Oxaloacetate (R00351, EC 2.3.3.1). Catalysed by citrate synthase: C1M53_08540, C1M53_08545, gltA (C1M53_27050).
* Isocitrate <=> Oxalosuccinate. Isocitrate + NADP+ <=> Oxalosuccinate + NADPH + H+ (R01899, EC 1.1.1.42). Catalysed by isocitrate dehydrogenase: C1M53_31130.
* Oxalosuccinate <=> 2-Oxoglutarate. Oxalosuccinate <=> 2-Oxoglutarate + CO2 (R00268, EC 1.1.1.42). Catalysed by isocitrate dehydrogenase: C1M53_31130.
* 2-Oxoglutarate <=> L-Glutamate. L-Glutamate + NADP+ + H2O <=> 2-Oxoglutarate + Ammonia + NADPH + H+ (R00248, EC 1.4.1.13). Catalysed by glutamate synthase (NADPH) large chain: C1M53_17930.
* Glutarate <=> Glutaryl-CoA. Glutarate + Succinyl-CoA <=> Glutaryl-CoA + Succinate (R13035, EC 2.8.3.-). Catalysed by glutaryl-CoA transferase: C1M53_22100.
* Delta1-Piperideine-2-carboxylate <=> L-Pipecolate. L-Pipecolate + NADP+ <=> Delta1-Piperideine-2-carboxylate + NADPH + H+ (R02203, EC 1.5.1.21). Catalysed by delta1-piperideine-2-carboxylate reductase: C1M53_22650.
* L-2-Aminoadipate 6-semialdehyde <=> L-2-Aminoadipate (R13037). Catalysed by L-aminoadipate-semialdehyde dehydrogenase: C1M53_18215, C1M53_18660.
* 2-Oxoadipate <=> (R)-2-Hydroxyglutarate. 2-Oxoadipate + Oxygen <=> (R)-2-Hydroxyglutarate + CO2 (R13011, EC 1.13.11.93). Catalysed by 2-oxoadipate dioxygenase/decarboxylase: C1M53_18225.
* trans-Cinnamate <=> cis-3-(3-Carboxyethenyl)-3,5-cyclohexadiene-1,2-diol. trans-Cinnamate + Oxygen + NADH + H+ <=> cis-3-(3-Carboxyethenyl)-3,5-cyclohexadiene-1,2-diol + NAD+ (R06783, EC 1.14.12.19). Catalysed by 3-phenylpropionate/trans-cinnamate dioxygenase ferredoxin reductase component: C1M53_10220.
